# Cardiolipin Biosynthesis CL(i-13:0/17:0/i-19:0/a-21:0) (SMP0237346)

Organism: Homo sapiens
Category: Metabolite Pathway / Metabolic

## Description
Cardiolipin (CL) is an important component of the inner mitochondrial membrane where it constitutes about 20% of the total lipid composition. It is essential for the optimal function of numerous enzymes that are involved in mitochondrial energy metabolism (Wikipedia). Cardiolipin biosynthesis occurs mainly in the mitochondria, but there also exists an alternative synthesis route for CDP-diacylglycerol that takes place in the endoplasmic reticulum. This second route may supplement this pathway. All membrane-localized enzymes are coloured dark green in the image. First, dihydroxyacetone phosphate (or glycerone phosphate) from glycolysis is used by the cytosolic enzyme glycerol-3-phosphate dehydrogenase [NAD(+)] to synthesize sn-glycerol 3-phosphate. Second, the mitochondrial outer membrane enzyme glycerol-3-phosphate acyltransferase esterifies an acyl-group to the sn-1 position of sn-glycerol 3-phosphate to form 1-acyl-sn-glycerol 3-phosphate (lysophosphatidic acid or LPA). Third, the enzyme 1-acyl-sn-glycerol-3-phosphate acyltransferase converts LPA into phosphatidic acid (PA or 1,2-diacyl-sn-glycerol 3-phosphate) by esterifying an acyl-group to the sn-2 position of the glycerol backbone. PA is then transferred to the inner mitochondrial membrane to continue cardiolipin synthesis. Fourth, magnesium-dependent phosphatidate cytidylyltransferase catalyzes the conversion of PA into CDP-diacylglycerol. Fifth, CDP-diacylglycerol--glycerol-3-phosphate 3-phosphatidyltransferase synthesizes phosphatidylglycerophosphate (PGP). Sixth, phosphatidylglycerophosphatase and protein-tyrosine phosphatase dephosphorylates PGP to form phosphatidylglycerol (PG). Last, cardiolipin synthase catalyzes the synthesis of cardiolipin by transferring a phosphatidyl group from a second CDP-diacylglycerol to PG. It requires a divalent metal cation cofactor.

## Reactions among these elements
1. Dihydroxyacetone phosphate + NADH => Glycerol 3-phosphate + NAD; catalysed by Glycerol-3-phosphate dehydrogenase [NAD(+)], cytoplasmic (GPD1)
2. Isotridecanoyl-CoA + Glycerol 3-phosphate => Coenzyme A + LysoPA(i-13:0/0:0); catalysed by Glycerol-3-phosphate acyltransferase (GPAM)

## Proteins
Glycerol-3-phosphate dehydrogenase [NAD(+)], cytoplasmic (GPD1, P21695); 1-Acyl-sn-glycerol-3-phosphate acyltransferase epsilon (AGPAT5, Q9NUQ2); Phosphatidate cytidylyltransferase 2 (CDS2, O95674); CDP-diacylglycerol--glycerol-3-phosphate 3-phosphatidyltransferase, mitochondrial (PGS1, Q32NB8); Phosphatidylglycerophosphatase and protein-tyrosine phosphatase 1 (PTPMT1, Q8WUK0); Cardiolipin synthase (CRLS1, Q9UJA2); Glycerol-3-phosphate acyltransferase

## Genes in the diagram
GPAM

## Metabolites
CDP-DG(i-19:0/a-21:0); Coenzyme A; Cytidine monophosphate; Cytidine triphosphate; Dihydroxyacetone phosphate; Glycerol 3-phosphate; Heptadecanoyl-CoA; Hydrogen Ion; Isotridecanoyl-CoA; LysoPA(i-13:0/0:0); NAD; NADH; PG(16:0/16:0); Phosphate; Pyrophosphate; Water

## References
PMID 16678169, PMID 21173190, PMID 22409430, PMID 18238778, PMID 16460752, PMID 24549054, PMID 7772607, PMID 14702039, PMID 17974005